Phosphatidate phosphatase LPIN1 (gene LPIN1, UniProt Q14693, HMDBP11805, locus 2p25.1); also called Lipin-1 (part 19 of 86)

Organism: Homo sapiens

Pathways
De Novo Triacylglycerol Biosynthesis TG(18:0/16:1(9Z)/22:1(13Z)) (SMP18429); De Novo Triacylglycerol Biosynthesis TG(18:0/16:1(9Z)/22:2(13Z,16Z)) (SMP18434); De Novo Triacylglycerol Biosynthesis TG(18:0/16:1(9Z)/22:4(7Z,10Z,13Z,16Z)) (SMP18435); De Novo Triacylglycerol Biosynthesis TG(18:0/16:1(9Z)/22:5(4Z,7Z,10Z,13Z,16Z)) (SMP18436); De Novo Triacylglycerol Biosynthesis TG(18:0/16:1(9Z)/22:5(7Z,10Z,13Z,16Z,19Z)) (SMP18441); De Novo Triacylglycerol Biosynthesis TG(18:0/16:1(9Z)/22:6(4Z,7Z,10Z,13Z,16Z,19Z)) (SMP18442); De Novo Triacylglycerol Biosynthesis TG(18:0/16:1(9Z)/24:0) (SMP18421); De Novo Triacylglycerol Biosynthesis TG(18:0/16:1(9Z)/24:1(15Z)) (SMP18430); De Novo Triacylglycerol Biosynthesis TG(18:0/18:0/14:1(9Z)) (SMP18311); De Novo Triacylglycerol Biosynthesis TG(18:0/18:0/16:1(9Z)) (SMP18312); De Novo Triacylglycerol Biosynthesis TG(18:0/18:0/18:0) (SMP15938); De Novo Triacylglycerol Biosynthesis TG(18:0/18:0/18:1(11Z)) (SMP16046); De Novo Triacylglycerol Biosynthesis TG(18:0/18:0/18:1(9Z)) (SMP15940); De Novo Triacylglycerol Biosynthesis TG(18:0/18:0/18:2(9Z,12Z)) (SMP15942); De Novo Triacylglycerol Biosynthesis TG(18:0/18:0/18:3(6Z,9Z,12Z)) (SMP18316); De Novo Triacylglycerol Biosynthesis TG(18:0/18:0/18:3(9Z,12Z,15Z)) (SMP18320); De Novo Triacylglycerol Biosynthesis TG(18:0/18:0/18:4(6Z,9Z,12Z,15Z)) (SMP18321); De Novo Triacylglycerol Biosynthesis TG(18:0/18:0/20:0) (SMP15939); De Novo Triacylglycerol Biosynthesis TG(18:0/18:0/20:1(11Z)) (SMP15941); De Novo Triacylglycerol Biosynthesis TG(18:0/18:0/20:2(11Z,14Z)) (SMP32943); De Novo Triacylglycerol Biosynthesis TG(18:0/18:0/20:3(5Z,8Z,11Z)) (SMP18313); De Novo Triacylglycerol Biosynthesis TG(18:0/18:0/20:3(8Z,11Z,14Z)) (SMP32944); De Novo Triacylglycerol Biosynthesis TG(18:0/18:0/20:4(5Z,8Z,11Z,14Z)) (SMP15943); De Novo Triacylglycerol Biosynthesis TG(18:0/18:0/20:4(8Z,11Z,14Z,17Z)) (SMP18322); De Novo Triacylglycerol Biosynthesis TG(18:0/18:0/20:5(5Z,8Z,11Z,14Z,17Z)) (SMP18323); De Novo Triacylglycerol Biosynthesis TG(18:0/18:0/22:0) (SMP18309); De Novo Triacylglycerol Biosynthesis TG(18:0/18:0/22:1(13Z)) (SMP18314); De Novo Triacylglycerol Biosynthesis TG(18:0/18:0/22:2(13Z,16Z)) (SMP18317); De Novo Triacylglycerol Biosynthesis TG(18:0/18:0/22:4(7Z,10Z,13Z,16Z)) (SMP18318); De Novo Triacylglycerol Biosynthesis TG(18:0/18:0/22:5(4Z,7Z,10Z,13Z,16Z)) (SMP18319); De Novo Triacylglycerol Biosynthesis TG(18:0/18:0/22:5(7Z,10Z,13Z,16Z,19Z)) (SMP18324); De Novo Triacylglycerol Biosynthesis TG(18:0/18:0/22:6(4Z,7Z,10Z,13Z,16Z,19Z)) (SMP18325); De Novo Triacylglycerol Biosynthesis TG(18:0/18:0/24:0) (SMP18310); De Novo Triacylglycerol Biosynthesis TG(18:0/18:0/24:1(15Z)) (SMP18315); De Novo Triacylglycerol Biosynthesis TG(18:0/18:1(11Z)/14:1(9Z)) (SMP18447); De Novo Triacylglycerol Biosynthesis TG(18:0/18:1(11Z)/16:1(9Z)) (SMP18448); De Novo Triacylglycerol Biosynthesis TG(18:0/18:1(11Z)/18:0) (SMP18443); De Novo Triacylglycerol Biosynthesis TG(18:0/18:1(11Z)/18:1(11Z)) (SMP18449); De Novo Triacylglycerol Biosynthesis TG(18:0/18:1(11Z)/18:1(9Z)) (SMP18450); De Novo Triacylglycerol Biosynthesis TG(18:0/18:1(11Z)/18:2(9Z,12Z)) (SMP18455); De Novo Triacylglycerol Biosynthesis TG(18:0/18:1(11Z)/18:3(6Z,9Z,12Z)) (SMP18456); De Novo Triacylglycerol Biosynthesis TG(18:0/18:1(11Z)/18:3(9Z,12Z,15Z)) (SMP18461); De Novo Triacylglycerol Biosynthesis TG(18:0/18:1(11Z)/18:4(6Z,9Z,12Z,15Z)) (SMP18462); De Novo Triacylglycerol Biosynthesis TG(18:0/18:1(11Z)/20:0) (SMP18444); De Novo Triacylglycerol Biosynthesis TG(18:0/18:1(11Z)/20:1(11Z)) (SMP18451); De Novo Triacylglycerol Biosynthesis TG(18:0/18:1(11Z)/20:2(11Z,14Z)) (SMP32945); De Novo Triacylglycerol Biosynthesis TG(18:0/18:1(11Z)/20:3(5Z,8Z,11Z)) (SMP18452); De Novo Triacylglycerol Biosynthesis TG(18:0/18:1(11Z)/20:3(8Z,11Z,14Z)) (SMP32946); De Novo Triacylglycerol Biosynthesis TG(18:0/18:1(11Z)/20:4(5Z,8Z,11Z,14Z)) (SMP18457); De Novo Triacylglycerol Biosynthesis TG(18:0/18:1(11Z)/20:4(8Z,11Z,14Z,17Z)) (SMP18463); De Novo Triacylglycerol Biosynthesis TG(18:0/18:1(11Z)/20:5(5Z,8Z,11Z,14Z,17Z)) (SMP18464); De Novo Triacylglycerol Biosynthesis TG(18:0/18:1(11Z)/22:0) (SMP18445); De Novo Triacylglycerol Biosynthesis TG(18:0/18:1(11Z)/22:1(13Z)) (SMP18453); De Novo Triacylglycerol Biosynthesis TG(18:0/18:1(11Z)/22:2(13Z,16Z)) (SMP18458); De Novo Triacylglycerol Biosynthesis TG(18:0/18:1(11Z)/22:4(7Z,10Z,13Z,16Z)) (SMP18459); De Novo Triacylglycerol Biosynthesis TG(18:0/18:1(11Z)/22:5(4Z,7Z,10Z,13Z,16Z)) (SMP18460); De Novo Triacylglycerol Biosynthesis TG(18:0/18:1(11Z)/22:5(7Z,10Z,13Z,16Z,19Z)) (SMP18465); De Novo Triacylglycerol Biosynthesis TG(18:0/18:1(11Z)/22:6(4Z,7Z,10Z,13Z,16Z,19Z)) (SMP18466); De Novo Triacylglycerol Biosynthesis TG(18:0/18:1(11Z)/24:0) (SMP18446); De Novo Triacylglycerol Biosynthesis TG(18:0/18:1(11Z)/24:1(15Z)) (SMP18454); De Novo Triacylglycerol Biosynthesis TG(18:0/18:1(9Z)/14:1(9Z)) (SMP18470); De Novo Triacylglycerol Biosynthesis TG(18:0/18:1(9Z)/16:1(9Z)) (SMP18471); De Novo Triacylglycerol Biosynthesis TG(18:0/18:1(9Z)/18:0) (SMP18467); De Novo Triacylglycerol Biosynthesis TG(18:0/18:1(9Z)/18:1(11Z)) (SMP18472); De Novo Triacylglycerol Biosynthesis TG(18:0/18:1(9Z)/18:1(9Z)) (SMP15948); De Novo Triacylglycerol Biosynthesis TG(18:0/18:1(9Z)/18:2(9Z,12Z)) (SMP15950); De Novo Triacylglycerol Biosynthesis TG(18:0/18:1(9Z)/18:3(6Z,9Z,12Z)) (SMP18476); De Novo Triacylglycerol Biosynthesis TG(18:0/18:1(9Z)/18:3(9Z,12Z,15Z)) (SMP18480); De Novo Triacylglycerol Biosynthesis TG(18:0/18:1(9Z)/18:4(6Z,9Z,12Z,15Z)) (SMP18481); De Novo Triacylglycerol Biosynthesis TG(18:0/18:1(9Z)/20:0) (SMP15947); De Novo Triacylglycerol Biosynthesis TG(18:0/18:1(9Z)/20:1(11Z)) (SMP15949); De Novo Triacylglycerol Biosynthesis TG(18:0/18:1(9Z)/20:2(11Z,14Z)) (SMP32947); De Novo Triacylglycerol Biosynthesis TG(18:0/18:1(9Z)/20:3(5Z,8Z,11Z)) (SMP18473); De Novo Triacylglycerol Biosynthesis TG(18:0/18:1(9Z)/20:3(8Z,11Z,14Z)) (SMP32948); De Novo Triacylglycerol Biosynthesis TG(18:0/18:1(9Z)/20:4(5Z,8Z,11Z,14Z)) (SMP15951); De Novo Triacylglycerol Biosynthesis TG(18:0/18:1(9Z)/20:4(8Z,11Z,14Z,17Z)) (SMP18482); De Novo Triacylglycerol Biosynthesis TG(18:0/18:1(9Z)/20:5(5Z,8Z,11Z,14Z,17Z)) (SMP18483); De Novo Triacylglycerol Biosynthesis TG(18:0/18:1(9Z)/22:0) (SMP18468); De Novo Triacylglycerol Biosynthesis TG(18:0/18:1(9Z)/22:1(13Z)) (SMP18474); De Novo Triacylglycerol Biosynthesis TG(18:0/18:1(9Z)/22:2(13Z,16Z)) (SMP18477); De Novo Triacylglycerol Biosynthesis TG(18:0/18:1(9Z)/22:4(7Z,10Z,13Z,16Z)) (SMP18478); De Novo Triacylglycerol Biosynthesis TG(18:0/18:1(9Z)/22:5(4Z,7Z,10Z,13Z,16Z)) (SMP18479); De Novo Triacylglycerol Biosynthesis TG(18:0/18:1(9Z)/22:5(7Z,10Z,13Z,16Z,19Z)) (SMP18484); De Novo Triacylglycerol Biosynthesis TG(18:0/18:1(9Z)/22:6(4Z,7Z,10Z,13Z,16Z,19Z)) (SMP18485); De Novo Triacylglycerol Biosynthesis TG(18:0/18:1(9Z)/24:0) (SMP18469); De Novo Triacylglycerol Biosynthesis TG(18:0/18:1(9Z)/24:1(15Z)) (SMP18475); De Novo Triacylglycerol Biosynthesis TG(18:0/18:2(9Z,12Z)/14:1(9Z)) (SMP18583); De Novo Triacylglycerol Biosynthesis TG(18:0/18:2(9Z,12Z)/16:1(9Z)) (SMP18584); De Novo Triacylglycerol Biosynthesis TG(18:0/18:2(9Z,12Z)/18:0) (SMP18580); De Novo Triacylglycerol Biosynthesis TG(18:0/18:2(9Z,12Z)/18:1(11Z)) (SMP18585); De Novo Triacylglycerol Biosynthesis TG(18:0/18:2(9Z,12Z)/18:1(9Z)) (SMP18586); De Novo Triacylglycerol Biosynthesis TG(18:0/18:2(9Z,12Z)/18:2(9Z,12Z)) (SMP15956); De Novo Triacylglycerol Biosynthesis TG(18:0/18:2(9Z,12Z)/18:3(6Z,9Z,12Z)) (SMP18590); De Novo Triacylglycerol Biosynthesis TG(18:0/18:2(9Z,12Z)/18:3(9Z,12Z,15Z)) (SMP18594); De Novo Triacylglycerol Biosynthesis TG(18:0/18:2(9Z,12Z)/18:4(6Z,9Z,12Z,15Z)) (SMP18595); De Novo Triacylglycerol Biosynthesis TG(18:0/18:2(9Z,12Z)/20:0) (SMP15954); De Novo Triacylglycerol Biosynthesis TG(18:0/18:2(9Z,12Z)/20:1(11Z)) (SMP15955); De Novo Triacylglycerol Biosynthesis TG(18:0/18:2(9Z,12Z)/20:2(11Z,14Z)) (SMP32949); De Novo Triacylglycerol Biosynthesis TG(18:0/18:2(9Z,12Z)/20:3(5Z,8Z,11Z)) (SMP18587); De Novo Triacylglycerol Biosynthesis TG(18:0/18:2(9Z,12Z)/20:3(8Z,11Z,14Z)) (SMP32950); De Novo Triacylglycerol Biosynthesis TG(18:0/18:2(9Z,12Z)/20:4(5Z,8Z,11Z,14Z)) (SMP15957); De Novo Triacylglycerol Biosynthesis TG(18:0/18:2(9Z,12Z)/20:4(8Z,11Z,14Z,17Z)) (SMP18596); De Novo Triacylglycerol Biosynthesis TG(18:0/18:2(9Z,12Z)/20:5(5Z,8Z,11Z,14Z,17Z)) (SMP18597); De Novo Triacylglycerol Biosynthesis TG(18:0/18:2(9Z,12Z)/22:0) (SMP18581); De Novo Triacylglycerol Biosynthesis TG(18:0/18:2(9Z,12Z)/22:1(13Z)) (SMP18588); De Novo Triacylglycerol Biosynthesis TG(18:0/18:2(9Z,12Z)/22:2(13Z,16Z)) (SMP18591); De Novo Triacylglycerol Biosynthesis TG(18:0/18:2(9Z,12Z)/22:4(7Z,10Z,13Z,16Z)) (SMP18592); De Novo Triacylglycerol Biosynthesis TG(18:0/18:2(9Z,12Z)/22:5(4Z,7Z,10Z,13Z,16Z)) (SMP18593); De Novo Triacylglycerol Biosynthesis TG(18:0/18:2(9Z,12Z)/22:5(7Z,10Z,13Z,16Z,19Z)) (SMP18598); De Novo Triacylglycerol Biosynthesis TG(18:0/18:2(9Z,12Z)/22:6(4Z,7Z,10Z,13Z,16Z,19Z)) (SMP18599); De Novo Triacylglycerol Biosynthesis TG(18:0/18:2(9Z,12Z)/24:0) (SMP18582); De Novo Triacylglycerol Biosynthesis TG(18:0/18:2(9Z,12Z)/24:1(15Z)) (SMP18589); De Novo Triacylglycerol Biosynthesis TG(18:0/18:3(6Z,9Z,12Z)/14:1(9Z)) (SMP18604); De Novo Triacylglycerol Biosynthesis TG(18:0/18:3(6Z,9Z,12Z)/16:1(9Z)) (SMP18605); De Novo Triacylglycerol Biosynthesis TG(18:0/18:3(6Z,9Z,12Z)/18:0) (SMP18600); De Novo Triacylglycerol Biosynthesis TG(18:0/18:3(6Z,9Z,12Z)/18:1(11Z)) (SMP18606); De Novo Triacylglycerol Biosynthesis TG(18:0/18:3(6Z,9Z,12Z)/18:1(9Z)) (SMP18607); De Novo Triacylglycerol Biosynthesis TG(18:0/18:3(6Z,9Z,12Z)/18:2(9Z,12Z)) (SMP18612); De Novo Triacylglycerol Biosynthesis TG(18:0/18:3(6Z,9Z,12Z)/18:3(6Z,9Z,12Z)) (SMP18613); De Novo Triacylglycerol Biosynthesis TG(18:0/18:3(6Z,9Z,12Z)/18:3(9Z,12Z,15Z)) (SMP18618); De Novo Triacylglycerol Biosynthesis TG(18:0/18:3(6Z,9Z,12Z)/18:4(6Z,9Z,12Z,15Z)) (SMP18619); De Novo Triacylglycerol Biosynthesis TG(18:0/18:3(6Z,9Z,12Z)/20:0) (SMP18601); De Novo Triacylglycerol Biosynthesis TG(18:0/18:3(6Z,9Z,12Z)/20:1(11Z)) (SMP18608); De Novo Triacylglycerol Biosynthesis TG(18:0/18:3(6Z,9Z,12Z)/20:2(11Z,14Z)) (SMP32951); De Novo Triacylglycerol Biosynthesis TG(18:0/18:3(6Z,9Z,12Z)/20:3(5Z,8Z,11Z)) (SMP18609); De Novo Triacylglycerol Biosynthesis TG(18:0/18:3(6Z,9Z,12Z)/20:3(8Z,11Z,14Z)) (SMP32952); De Novo Triacylglycerol Biosynthesis TG(18:0/18:3(6Z,9Z,12Z)/20:4(5Z,8Z,11Z,14Z)) (SMP18614); De Novo Triacylglycerol Biosynthesis TG(18:0/18:3(6Z,9Z,12Z)/20:4(8Z,11Z,14Z,17Z)) (SMP18620); De Novo Triacylglycerol Biosynthesis TG(18:0/18:3(6Z,9Z,12Z)/20:5(5Z,8Z,11Z,14Z,17Z)) (SMP18621); De Novo Triacylglycerol Biosynthesis TG(18:0/18:3(6Z,9Z,12Z)/22:0) (SMP18602); De Novo Triacylglycerol Biosynthesis TG(18:0/18:3(6Z,9Z,12Z)/22:1(13Z)) (SMP18610); De Novo Triacylglycerol Biosynthesis TG(18:0/18:3(6Z,9Z,12Z)/22:2(13Z,16Z)) (SMP18615); De Novo Triacylglycerol Biosynthesis TG(18:0/18:3(6Z,9Z,12Z)/22:4(7Z,10Z,13Z,16Z)) (SMP18616); De Novo Triacylglycerol Biosynthesis TG(18:0/18:3(6Z,9Z,12Z)/22:5(4Z,7Z,10Z,13Z,16Z)) (SMP18617); De Novo Triacylglycerol Biosynthesis TG(18:0/18:3(6Z,9Z,12Z)/22:5(7Z,10Z,13Z,16Z,19Z)) (SMP18622); De Novo Triacylglycerol Biosynthesis TG(18:0/18:3(6Z,9Z,12Z)/22:6(4Z,7Z,10Z,13Z,16Z,19Z)) (SMP18623); De Novo Triacylglycerol Biosynthesis TG(18:0/18:3(6Z,9Z,12Z)/24:0) (SMP18603); De Novo Triacylglycerol Biosynthesis TG(18:0/18:3(6Z,9Z,12Z)/24:1(15Z)) (SMP18611); De Novo Triacylglycerol Biosynthesis TG(18:0/18:3(9Z,12Z,15Z)/14:1(9Z)) (SMP18723); De Novo Triacylglycerol Biosynthesis TG(18:0/18:3(9Z,12Z,15Z)/16:1(9Z)) (SMP18724); De Novo Triacylglycerol Biosynthesis TG(18:0/18:3(9Z,12Z,15Z)/18:0) (SMP18719); De Novo Triacylglycerol Biosynthesis TG(18:0/18:3(9Z,12Z,15Z)/18:1(11Z)) (SMP18725); De Novo Triacylglycerol Biosynthesis TG(18:0/18:3(9Z,12Z,15Z)/18:1(9Z)) (SMP18726); De Novo Triacylglycerol Biosynthesis TG(18:0/18:3(9Z,12Z,15Z)/18:2(9Z,12Z)) (SMP18731); De Novo Triacylglycerol Biosynthesis TG(18:0/18:3(9Z,12Z,15Z)/18:3(6Z,9Z,12Z)) (SMP18732); De Novo Triacylglycerol Biosynthesis TG(18:0/18:3(9Z,12Z,15Z)/18:3(9Z,12Z,15Z)) (SMP18737); De Novo Triacylglycerol Biosynthesis TG(18:0/18:3(9Z,12Z,15Z)/18:4(6Z,9Z,12Z,15Z)) (SMP18738); De Novo Triacylglycerol Biosynthesis TG(18:0/18:3(9Z,12Z,15Z)/20:0) (SMP18720); De Novo Triacylglycerol Biosynthesis TG(18:0/18:3(9Z,12Z,15Z)/20:1(11Z)) (SMP18727); De Novo Triacylglycerol Biosynthesis TG(18:0/18:3(9Z,12Z,15Z)/20:2(11Z,14Z)) (SMP32953); De Novo Triacylglycerol Biosynthesis TG(18:0/18:3(9Z,12Z,15Z)/20:3(5Z,8Z,11Z)) (SMP18728); De Novo Triacylglycerol Biosynthesis TG(18:0/18:3(9Z,12Z,15Z)/20:3(8Z,11Z,14Z)) (SMP32954); De Novo Triacylglycerol Biosynthesis TG(18:0/18:3(9Z,12Z,15Z)/20:4(5Z,8Z,11Z,14Z)) (SMP18733); De Novo Triacylglycerol Biosynthesis TG(18:0/18:3(9Z,12Z,15Z)/20:4(8Z,11Z,14Z,17Z)) (SMP18739); De Novo Triacylglycerol Biosynthesis TG(18:0/18:3(9Z,12Z,15Z)/20:5(5Z,8Z,11Z,14Z,17Z)) (SMP18740); De Novo Triacylglycerol Biosynthesis TG(18:0/18:3(9Z,12Z,15Z)/22:0) (SMP18721); De Novo Triacylglycerol Biosynthesis TG(18:0/18:3(9Z,12Z,15Z)/22:1(13Z)) (SMP18729); De Novo Triacylglycerol Biosynthesis TG(18:0/18:3(9Z,12Z,15Z)/22:2(13Z,16Z)) (SMP18734); De Novo Triacylglycerol Biosynthesis TG(18:0/18:3(9Z,12Z,15Z)/22:4(7Z,10Z,13Z,16Z)) (SMP18735); De Novo Triacylglycerol Biosynthesis TG(18:0/18:3(9Z,12Z,15Z)/22:5(4Z,7Z,10Z,13Z,16Z)) (SMP18736); De Novo Triacylglycerol Biosynthesis TG(18:0/18:3(9Z,12Z,15Z)/22:5(7Z,10Z,13Z,16Z,19Z)) (SMP18741); De Novo Triacylglycerol Biosynthesis TG(18:0/18:3(9Z,12Z,15Z)/22:6(4Z,7Z,10Z,13Z,16Z,19Z)) (SMP18742); De Novo Triacylglycerol Biosynthesis TG(18:0/18:3(9Z,12Z,15Z)/24:0) (SMP18722); De Novo Triacylglycerol Biosynthesis TG(18:0/18:3(9Z,12Z,15Z)/24:1(15Z)) (SMP18730); De Novo Triacylglycerol Biosynthesis TG(18:0/18:4(6Z,9Z,12Z,15Z)/14:1(9Z)) (SMP18747); De Novo Triacylglycerol Biosynthesis TG(18:0/18:4(6Z,9Z,12Z,15Z)/16:1(9Z)) (SMP18748); De Novo Triacylglycerol Biosynthesis TG(18:0/18:4(6Z,9Z,12Z,15Z)/18:0) (SMP18743); De Novo Triacylglycerol Biosynthesis TG(18:0/18:4(6Z,9Z,12Z,15Z)/18:1(11Z)) (SMP18749); De Novo Triacylglycerol Biosynthesis TG(18:0/18:4(6Z,9Z,12Z,15Z)/18:1(9Z)) (SMP18750); De Novo Triacylglycerol Biosynthesis TG(18:0/18:4(6Z,9Z,12Z,15Z)/18:2(9Z,12Z)) (SMP18755); De Novo Triacylglycerol Biosynthesis TG(18:0/18:4(6Z,9Z,12Z,15Z)/18:3(6Z,9Z,12Z)) (SMP18756); De Novo Triacylglycerol Biosynthesis TG(18:0/18:4(6Z,9Z,12Z,15Z)/18:3(9Z,12Z,15Z)) (SMP18761); De Novo Triacylglycerol Biosynthesis TG(18:0/18:4(6Z,9Z,12Z,15Z)/18:4(6Z,9Z,12Z,15Z)) (SMP18762); De Novo Triacylglycerol Biosynthesis TG(18:0/18:4(6Z,9Z,12Z,15Z)/20:0) (SMP18744); De Novo Triacylglycerol Biosynthesis TG(18:0/18:4(6Z,9Z,12Z,15Z)/20:1(11Z)) (SMP18751); De Novo Triacylglycerol Biosynthesis TG(18:0/18:4(6Z,9Z,12Z,15Z)/20:2(11Z,14Z)) (SMP32955); De Novo Triacylglycerol Biosynthesis TG(18:0/18:4(6Z,9Z,12Z,15Z)/20:3(5Z,8Z,11Z)) (SMP18752); De Novo Triacylglycerol Biosynthesis TG(18:0/18:4(6Z,9Z,12Z,15Z)/20:3(8Z,11Z,14Z)) (SMP32956); De Novo Triacylglycerol Biosynthesis TG(18:0/18:4(6Z,9Z,12Z,15Z)/20:4(5Z,8Z,11Z,14Z)) (SMP18757); De Novo Triacylglycerol Biosynthesis TG(18:0/18:4(6Z,9Z,12Z,15Z)/20:4(8Z,11Z,14Z,17Z)) (SMP18763); De Novo Triacylglycerol Biosynthesis TG(18:0/18:4(6Z,9Z,12Z,15Z)/20:5(5Z,8Z,11Z,14Z,17Z)) (SMP18764); De Novo Triacylglycerol Biosynthesis TG(18:0/18:4(6Z,9Z,12Z,15Z)/22:0) (SMP18745); De Novo Triacylglycerol Biosynthesis TG(18:0/18:4(6Z,9Z,12Z,15Z)/22:1(13Z)) (SMP18753); De Novo Triacylglycerol Biosynthesis TG(18:0/18:4(6Z,9Z,12Z,15Z)/22:2(13Z,16Z)) (SMP18758); De Novo Triacylglycerol Biosynthesis TG(18:0/18:4(6Z,9Z,12Z,15Z)/22:4(7Z,10Z,13Z,16Z)) (SMP18759); De Novo Triacylglycerol Biosynthesis TG(18:0/18:4(6Z,9Z,12Z,15Z)/22:5(4Z,7Z,10Z,13Z,16Z)) (SMP18760); De Novo Triacylglycerol Biosynthesis TG(18:0/18:4(6Z,9Z,12Z,15Z)/22:5(7Z,10Z,13Z,16Z,19Z)) (SMP18765); De Novo Triacylglycerol Biosynthesis TG(18:0/18:4(6Z,9Z,12Z,15Z)/22:6(4Z,7Z,10Z,13Z,16Z,19Z)) (SMP18766); De Novo Triacylglycerol Biosynthesis TG(18:0/18:4(6Z,9Z,12Z,15Z)/24:0) (SMP18746); De Novo Triacylglycerol Biosynthesis TG(18:0/18:4(6Z,9Z,12Z,15Z)/24:1(15Z)) (SMP18754); De Novo Triacylglycerol Biosynthesis TG(18:0/20:0/14:1(9Z)) (SMP18329); De Novo Triacylglycerol Biosynthesis TG(18:0/20:0/16:1(9Z)) (SMP18330); De Novo Triacylglycerol Biosynthesis TG(18:0/20:0/18:0) (SMP18326); De Novo Triacylglycerol Biosynthesis TG(18:0/20:0/18:1(11Z)) (SMP18331); De Novo Triacylglycerol Biosynthesis TG(18:0/20:0/18:1(9Z)) (SMP18332); De Novo Triacylglycerol Biosynthesis TG(18:0/20:0/18:2(9Z,12Z)) (SMP18336); De Novo Triacylglycerol Biosynthesis TG(18:0/20:0/18:3(6Z,9Z,12Z)) (SMP18337); De Novo Triacylglycerol Biosynthesis TG(18:0/20:0/18:3(9Z,12Z,15Z)) (SMP18341); De Novo Triacylglycerol Biosynthesis TG(18:0/20:0/18:4(6Z,9Z,12Z,15Z)) (SMP18342); De Novo Triacylglycerol Biosynthesis TG(18:0/20:0/20:0) (SMP15944); De Novo Triacylglycerol Biosynthesis TG(18:0/20:0/20:1(11Z)) (SMP15945); De Novo Triacylglycerol Biosynthesis TG(18:0/20:0/20:2(11Z,14Z)) (SMP32957); De Novo Triacylglycerol Biosynthesis TG(18:0/20:0/20:3(5Z,8Z,11Z)) (SMP18333); De Novo Triacylglycerol Biosynthesis TG(18:0/20:0/20:3(8Z,11Z,14Z)) (SMP32958); De Novo Triacylglycerol Biosynthesis TG(18:0/20:0/20:4(5Z,8Z,11Z,14Z)) (SMP15946); De Novo Triacylglycerol Biosynthesis TG(18:0/20:0/20:4(8Z,11Z,14Z,17Z)) (SMP18343); De Novo Triacylglycerol Biosynthesis TG(18:0/20:0/20:5(5Z,8Z,11Z,14Z,17Z)) (SMP18344); De Novo Triacylglycerol Biosynthesis TG(18:0/20:0/22:0) (SMP18327); De Novo Triacylglycerol Biosynthesis TG(18:0/20:0/22:1(13Z)) (SMP18334); De Novo Triacylglycerol Biosynthesis TG(18:0/20:0/22:2(13Z,16Z)) (SMP18338); De Novo Triacylglycerol Biosynthesis TG(18:0/20:0/22:4(7Z,10Z,13Z,16Z)) (SMP18339); De Novo Triacylglycerol Biosynthesis TG(18:0/20:0/22:5(4Z,7Z,10Z,13Z,16Z)) (SMP18340); De Novo Triacylglycerol Biosynthesis TG(18:0/20:0/22:5(7Z,10Z,13Z,16Z,19Z)) (SMP18345); De Novo Triacylglycerol Biosynthesis TG(18:0/20:0/22:6(4Z,7Z,10Z,13Z,16Z,19Z)) (SMP18346); De Novo Triacylglycerol Biosynthesis TG(18:0/20:0/24:0) (SMP18328); De Novo Triacylglycerol Biosynthesis TG(18:0/20:0/24:1(15Z)) (SMP18335); De Novo Triacylglycerol Biosynthesis TG(18:0/20:1(11Z)/14:1(9Z)) (SMP18490); De Novo Triacylglycerol Biosynthesis TG(18:0/20:1(11Z)/16:1(9Z)) (SMP18491); De Novo Triacylglycerol Biosynthesis TG(18:0/20:1(11Z)/18:0) (SMP18486); De Novo Triacylglycerol Biosynthesis TG(18:0/20:1(11Z)/18:1(11Z)) (SMP18492); De Novo Triacylglycerol Biosynthesis TG(18:0/20:1(11Z)/18:1(9Z)) (SMP18493); De Novo Triacylglycerol Biosynthesis TG(18:0/20:1(11Z)/18:2(9Z,12Z)) (SMP18497); De Novo Triacylglycerol Biosynthesis TG(18:0/20:1(11Z)/18:3(6Z,9Z,12Z)) (SMP18498); De Novo Triacylglycerol Biosynthesis TG(18:0/20:1(11Z)/18:3(9Z,12Z,15Z)) (SMP18502); De Novo Triacylglycerol Biosynthesis TG(18:0/20:1(11Z)/18:4(6Z,9Z,12Z,15Z)) (SMP18503); De Novo Triacylglycerol Biosynthesis TG(18:0/20:1(11Z)/20:0) (SMP18487); De Novo Triacylglycerol Biosynthesis TG(18:0/20:1(11Z)/20:1(11Z)) (SMP15952); De Novo Triacylglycerol Biosynthesis TG(18:0/20:1(11Z)/20:2(11Z,14Z)) (SMP32959); De Novo Triacylglycerol Biosynthesis TG(18:0/20:1(11Z)/20:3(5Z,8Z,11Z)) (SMP18494); De Novo Triacylglycerol Biosynthesis TG(18:0/20:1(11Z)/20:3(8Z,11Z,14Z)) (SMP32960); De Novo Triacylglycerol Biosynthesis TG(18:0/20:1(11Z)/20:4(5Z,8Z,11Z,14Z)) (SMP15953); De Novo Triacylglycerol Biosynthesis TG(18:0/20:1(11Z)/20:4(8Z,11Z,14Z,17Z)) (SMP18504); De Novo Triacylglycerol Biosynthesis TG(18:0/20:1(11Z)/20:5(5Z,8Z,11Z,14Z,17Z)) (SMP18505); De Novo Triacylglycerol Biosynthesis TG(18:0/20:1(11Z)/22:0) (SMP18488); De Novo Triacylglycerol Biosynthesis TG(18:0/20:1(11Z)/22:1(13Z)) (SMP18495); De Novo Triacylglycerol Biosynthesis TG(18:0/20:1(11Z)/22:2(13Z,16Z)) (SMP18499); De Novo Triacylglycerol Biosynthesis TG(18:0/20:1(11Z)/22:4(7Z,10Z,13Z,16Z)) (SMP18500); De Novo Triacylglycerol Biosynthesis TG(18:0/20:1(11Z)/22:5(4Z,7Z,10Z,13Z,16Z)) (SMP18501); De Novo Triacylglycerol Biosynthesis TG(18:0/20:1(11Z)/22:5(7Z,10Z,13Z,16Z,19Z)) (SMP18506); De Novo Triacylglycerol Biosynthesis TG(18:0/20:1(11Z)/22:6(4Z,7Z,10Z,13Z,16Z,19Z)) (SMP18507); De Novo Triacylglycerol Biosynthesis TG(18:0/20:1(11Z)/24:0) (SMP18489); De Novo Triacylglycerol Biosynthesis TG(18:0/20:1(11Z)/24:1(15Z)) (SMP18496); De Novo Triacylglycerol Biosynthesis TG(18:0/20:2(11Z,14Z)/14:1(9Z)) (SMP32961); De Novo Triacylglycerol Biosynthesis TG(18:0/20:2(11Z,14Z)/16:1(9Z)) (SMP32962); De Novo Triacylglycerol Biosynthesis TG(18:0/20:2(11Z,14Z)/18:0) (SMP32963); De Novo Triacylglycerol Biosynthesis TG(18:0/20:2(11Z,14Z)/18:1(11Z)) (SMP32964); De Novo Triacylglycerol Biosynthesis TG(18:0/20:2(11Z,14Z)/18:1(9Z)) (SMP32965); De Novo Triacylglycerol Biosynthesis TG(18:0/20:2(11Z,14Z)/18:2(9Z,12Z)) (SMP32966); De Novo Triacylglycerol Biosynthesis TG(18:0/20:2(11Z,14Z)/18:3(6Z,9Z,12Z)) (SMP32967); De Novo Triacylglycerol Biosynthesis TG(18:0/20:2(11Z,14Z)/18:3(9Z,12Z,15Z)) (SMP32968); De Novo Triacylglycerol Biosynthesis TG(18:0/20:2(11Z,14Z)/18:4(6Z,9Z,12Z,15Z)) (SMP32969); De Novo Triacylglycerol Biosynthesis TG(18:0/20:2(11Z,14Z)/20:0) (SMP32970); De Novo Triacylglycerol Biosynthesis TG(18:0/20:2(11Z,14Z)/20:1(11Z)) (SMP32971); De Novo Triacylglycerol Biosynthesis TG(18:0/20:2(11Z,14Z)/20:2(11Z,14Z)) (SMP32972); De Novo Triacylglycerol Biosynthesis TG(18:0/20:2(11Z,14Z)/20:3(5Z,8Z,11Z)) (SMP32973); De Novo Triacylglycerol Biosynthesis TG(18:0/20:2(11Z,14Z)/20:3(8Z,11Z,14Z)) (SMP32974); De Novo Triacylglycerol Biosynthesis TG(18:0/20:2(11Z,14Z)/20:4(5Z,8Z,11Z,14Z)) (SMP32975); De Novo Triacylglycerol Biosynthesis TG(18:0/20:2(11Z,14Z)/20:4(8Z,11Z,14Z,17Z)) (SMP32976); De Novo Triacylglycerol Biosynthesis TG(18:0/20:2(11Z,14Z)/20:5(5Z,8Z,11Z,14Z,17Z)) (SMP32977); De Novo Triacylglycerol Biosynthesis TG(18:0/20:2(11Z,14Z)/22:0) (SMP32978); De Novo Triacylglycerol Biosynthesis TG(18:0/20:2(11Z,14Z)/22:1(13Z)) (SMP32979); De Novo Triacylglycerol Biosynthesis TG(18:0/20:2(11Z,14Z)/22:2(13Z,16Z)) (SMP32980); De Novo Triacylglycerol Biosynthesis TG(18:0/20:2(11Z,14Z)/22:4(7Z,10Z,13Z,16Z)) (SMP32981); De Novo Triacylglycerol Biosynthesis TG(18:0/20:2(11Z,14Z)/22:5(4Z,7Z,10Z,13Z,16Z)) (SMP32982); De Novo Triacylglycerol Biosynthesis TG(18:0/20:2(11Z,14Z)/22:5(7Z,10Z,13Z,16Z,19Z)) (SMP32983); De Novo Triacylglycerol Biosynthesis TG(18:0/20:2(11Z,14Z)/22:6(4Z,7Z,10Z,13Z,16Z,19Z)) (SMP32984); De Novo Triacylglycerol Biosynthesis TG(18:0/20:2(11Z,14Z)/24:0) (SMP32985); De Novo Triacylglycerol Biosynthesis TG(18:0/20:2(11Z,14Z)/24:1(15Z)) (SMP32986); De Novo Triacylglycerol Biosynthesis TG(18:0/20:3(5Z,8Z,11Z)/14:1(9Z)) (SMP18512); De Novo Triacylglycerol Biosynthesis TG(18:0/20:3(5Z,8Z,11Z)/16:1(9Z)) (SMP18513); De Novo Triacylglycerol Biosynthesis TG(18:0/20:3(5Z,8Z,11Z)/18:0) (SMP18508); De Novo Triacylglycerol Biosynthesis TG(18:0/20:3(5Z,8Z,11Z)/18:1(11Z)) (SMP18514); De Novo Triacylglycerol Biosynthesis TG(18:0/20:3(5Z,8Z,11Z)/18:1(9Z)) (SMP18515); De Novo Triacylglycerol Biosynthesis TG(18:0/20:3(5Z,8Z,11Z)/18:2(9Z,12Z)) (SMP18520); De Novo Triacylglycerol Biosynthesis TG(18:0/20:3(5Z,8Z,11Z)/18:3(6Z,9Z,12Z)) (SMP18521); De Novo Triacylglycerol Biosynthesis TG(18:0/20:3(5Z,8Z,11Z)/18:3(9Z,12Z,15Z)) (SMP18526); De Novo Triacylglycerol Biosynthesis TG(18:0/20:3(5Z,8Z,11Z)/18:4(6Z,9Z,12Z,15Z)) (SMP18527); De Novo Triacylglycerol Biosynthesis TG(18:0/20:3(5Z,8Z,11Z)/20:0) (SMP18509); De Novo Triacylglycerol Biosynthesis TG(18:0/20:3(5Z,8Z,11Z)/20:1(11Z)) (SMP18516); De Novo Triacylglycerol Biosynthesis TG(18:0/20:3(5Z,8Z,11Z)/20:2(11Z,14Z)) (SMP32987)